AGORA 1.03 Blautia hydrogenotrophica DSM 10507: Heme synthesis
Organism: Blautia hydrogenotrophica DSM 10507
5 reactions and 7 genes.

- Coproporphyrinogen III + 2 H+ + O2 -> 2 CO2 + 2 H2O + Protoporphyrinogen IX in the cytosol. Coproporphyrinogen Oxidase (O2 Required) (EC 1.3.3.3), encoded by 476272.5.peg.911.
- L-Glutamate 1-semialdehyde <-> 5-Amino-4-oxopentanoate in the cytosol. glutamate-1-semialdehyde aminotransferase (EC 5.4.3.8), encoded by 476272.5.peg.1399 or 476272.5.peg.1960 or 476272.5.peg.3310 or 476272.5.peg.741.
- 2 5-Amino-4-oxopentanoate -> 2 H2O + H+ + Porphobilinogen in the cytosol. Porphobilinogen Synthase (EC 4.2.1.24), encoded by 476272.5.peg.739.
- H2O + 4 Porphobilinogen -> Hydroxymethylbilane + 4 Ammonium in the cytosol. Hydroxymethylbilane Synthase (EC 2.5.1.61, 4.3.1.8), encoded by 476272.5.peg.625.
- Hydroxymethylbilane -> H2O + Uroporphyrinogen III in the cytosol. Uroporphyrinogen-Iii Synthase (EC 4.2.1.75), no gene assigned.